2016_01_26_model (marichards/methanococcus), a genome-scale metabolic model of an organism or community that the file does not name: subsystems with one or two reactions

1. 4-Carboxymuconolactone carboxy-lyase, EC 4.1.1.44
   H+ + 4-Carboxymuconolactone -> 3-oxoadipate-enol-lactone + CO2  (cytosol)
   Genes: mmp0807 or mmp0486
Subsystem: Protocatechuate branch of beta-ketoadipate pathway

1. (S)-malate:NAD+ oxidoreductase, EC 1.1.1.37
   H+ + Oxaloacetate + NADH -> L-Malate + NAD  (cytosol)
   Genes: mmp0645
Subsystem: Glyoxylate Bypass

1. L-Lysine 2,3-aminomutase, EC 5.4.3.2
   L-Lysine <-> L-beta-Lysine  (cytosol)
   Genes: mmp0861
Subsystem: Lysine Degradation

1. 3-Phospho-D-glycerate:NAD+ 2-oxidoreductase, EC 1.1.1.95
   NAD + 3-Phosphoglycerate <-> H+ + NADH + 3-Phosphonooxypyruvate  (cytosol)
   Genes: mmp1588 or mmp0870
Subsystem: Serine Biosynthesis

1. S-Adenosyl-L-methionine carboxy-lyase, EC 4.1.1.50
   H+ + S-Adenosyl-L-methionine -> CO2 + S-Adenosylmethioninamine  (cytosol)
   Genes: mmp1583
2. S-Adenosylmethioninamine:putrescine 3-aminopropyltransferase, EC 2.5.1.16
   Putrescine + S-Adenosylmethioninamine -> H+ + 5-Methylthioadenosine + Spermidine  (cytosol)
   Genes: mmp1584
Subsystem: Polyamine Metabolism

1. ATP:selenide, water phosphotransferase, EC 2.7.9.3
   H2O + ATP + Selenide <-> 2 H+ + Phosphate + AMP + Selenophosphate  (cytosol)
   Genes: mmp0904
Subsystem: Selenocysteine Metabolism

1. Cytosine aminohydrolase, EC 3.5.4.1
   H+ + H2O + Cytosine -> NH3 + Uracil  (cytosol)
   Genes: mmp0869
Subsystem: Creatine and Creatinine Degradation

1. Protein biosynthesis
   -> Protein biosynthesis  (cytosol)
   Genes: mmp1060 and mmp0326 and mmp0946 and mmp0575 and mmp0397 and mmp1592 and mmp1255 and mmp1011 and mmp1026 and mmp1474 and mmp0697 and mmp1510 and mmp0263 and mmp1614 and mmp0584 and mmp1496 and mmp0414 and mmp1616
Subsystem: Ribosome LSU (Bacteria)

1. O-Phospho-L-homoserine phospho-lyase (adding water), EC 4.2.3.1, 4.2.99.2
   H2O + O-Phospho-L-homoserine -> H+ + L-Threonine + Phosphate  (cytosol)
   Genes: mmp0135
2. O-Phospho-4-hydroxy-L-threonine phospho-lyase (adding water), EC 4.2.3.1
   H2O + 4-(Phosphonooxy)-threonine -> H+ + Phosphate + 4-Hydroxy-L-threonine  (cytosol)
   Genes: mmp0135
Subsystem: Threonine and Homoserine Biosynthesis

1. 2-Acetolactate carboxy-lyase, EC 4.1.1.5
   H+ + ALCTT -> CO2 + ACTN  (cytosol)
   Genes: mmp0613
Subsystem: Acetoin, Butanediol Metabolism

1. L-Glutamine:D-fructose-6-phosphate aminotransferase (hexose, EC 2.6.1.16
   D-fructose-6-phosphate + L-Glutamine <-> L-Glutamate + D-Glucosamine phosphate  (cytosol)
   Genes: mmp1680
Subsystem: Formaldehyde Assimilation: Ribulose Monophosphate Pathway

1. DNA replication
   -> DNA replication  (cytosol)
   Genes: (mmp0402 or mmp1397) and mmp1516 and mmp0594 and mmp0956 and mmp1286 and mmp0970
Subsystem: DNA-Replication

1. L-Alanine racemase, EC 5.1.1.1
   L-Alanine <-> D-Alanine  (cytosol)
   Genes: mmp1512
Subsystem: Alanine Biosynthesis

1. Sedoheptulose-7-phosphate:D-glyceraldehyde-3-phosphate, EC 2.2.1.2
   Sedoheptulose7-phosphate + Glyceraldehyde3-phosphate <-> D-fructose-6-phosphate + D-Erythrose4-phosphate  (cytosol)
   Genes: mmp1308
Subsystem: Folate Biosynthesis; Pentose Phosphate Pathway

1. UDP-N-acetyl-D-glucosamine 4-epimerase, EC 5.1.3.7
   UDP-N-acetylglucosamine <-> UDP-N-acetyl-D-galactosamine  (cytosol)
   Genes: mmp1090
2. UDPglucose 4-epimerase, EC 5.1.3.2
   UDP-glucose <-> UDP-galactose  (cytosol)
   Genes: mmp1090
Subsystem: N-Linked Glycosylation in Bacteria

1. 2-Acetolactate methylmutase, EC 5.4.99.3, 1.1.1.86
   ALCTT <-> 2-Oxo-3-hydroxyisovalerate  (cytosol)
   Genes: mmp0654
Subsystem: Valine, Leucine, and Isoleucine Biosynthesis

1. L-Aspartate:2-oxoglutarate aminotransferase, EC 2.6.1.57, 2.6.1.78
   Oxaloacetate + Pretyrosine <-> L-Aspartate + Prephenate  (cytosol)
   Genes: mmp1072 or mmp1527
2. Prephenate hydro-lyase (decarboxylating), EC 4.2.1.51, 4.2.1.91
   H+ + Prephenate -> CO2 + H2O + Phenylpyruvate  (cytosol)
   Genes: mmp1528
Subsystem: Phenylalanine and Tyrosine Branches from Chorismate

1. rxn05144
   L-Glutamine + Glyceraldehyde3-phosphate + D-Ribulose5-phosphate -> 2 H+ + 3 H2O + Phosphate + L-Glutamate + Pyridoxal phosphate  (cytosol)
   Genes: mmp0103 or mmp1656
Subsystem: Pyridoxin(Vitamin B6) Biosynthesis

1. Acetoacetate:CoA ligase (AMP-forming), EC 6.2.1.16
   H+ + CoA + ATP + Acetoacetate -> PPi + AMP + Acetoacetyl-CoA  (cytosol)
   Genes: mmp0566
2. Acetyl-CoA:acetyl-CoA C-acetyltransferase, EC 2.3.1.16, 2.3.1.9
   2 Acetyl-CoA -> CoA + Acetoacetyl-CoA  (cytosol)
   Genes: mmp1212
Subsystem: Branched Chain Amino Acid Degradation Regulons

1. Uracil hydro-lyase (adding D-ribose 5-phosphate), EC 4.2.1.70
   ribose-5-phosphate + Uracil -> H2O + Pseudouridine 5'-phosphate  (cytosol)
   Genes: mmp0268
Subsystem: tRNA Modification (Bacteria); rRNA Modification (Bacteria)

1. hydrogen peroxide reductase (thioredoxin), EC 1.11.1.-
   trdrd + H2O2 -> trdox + 2 H2O  (cytosol)
   Genes: mmp1635 or mmp0958
Subsystem: Glycine Reductase, Sarcosine Reductase, and Betaine Reductase

1. (S)-2-Aceto-2-hydroxybutanoate pyruvate-lyase (carboxylating), EC 2.2.1.6
   2-Hydroxyethyl-ThPP + 2-Oxobutyrate <-> 2-Aceto-2-hydroxybutanoate + TPP  (cytosol)
   Genes: mmp0651 and mmp0650
Subsystem: Branched Chain Amino Acid Biosynthesis; Acetoin, Butanediol Metabolism

1. RNA transcription
   -> RNA transcription  (cytosol)
   Genes: mmp1526 and mmp0323
Subsystem: tRNA Modification (Bacteria)

1. reduced ferredoxin:dinitrogen oxidoreductase (ATP-hydrolysing), EC 1.18.6.1
   16 H2O + 16 ATP + 4 Reducedferredoxin + N2 -> 6 H+ + 16 Phosphate + 16 ADP + 2 NH3 + 4 Oxidizedferredoxin + H2  (cytosol)
   Genes: mmp0853 and mmp0856 and mmp0857 and mmp0858 and mmp0859 and mmp0860
Subsystem: Nitrogen Fixation

1. pyruvate:thiamin diphosphate acetaldehydetransferase, EC 1.2.4.1, 2.2.1.6, 4.1.1.1
   H+ + Pyruvate + TPP -> CO2 + 2-Hydroxyethyl-ThPP  (cytosol)
   Genes: mmp0651 and mmp0650
Subsystem: Methionine Degradation

1. Acetate:CoA ligase (AMP-forming), EC 6.2.1.1
   H+ + CoA + Acetate + ATP -> Acetyl-CoA + PPi + AMP  (cytosol)
   Genes: mmp0148
2. Acetate:CoA ligase (ADP-forming), EC 6.2.1.13
   CoA + Acetate + ATP -> Acetyl-CoA + Phosphate + ADP  (cytosol)
   Genes: mmp0253
Subsystem: Pyruvate Metabolism II: Acetyl-CoA, Acetogenesis from Pyruvate

1. L-Alanine:NAD+ oxidoreductase (deaminating), EC 1.4.1.1
   H2O + L-Alanine + NAD <-> H+ + NADH + NH3 + Pyruvate  (cytosol)
   Genes: mmp1513
Subsystem: Pyruvate Alanine Serine Interconversions

1. 6-Carboxyhexanoyl-CoA:L-alanine C-carboxyhexanoyltransferase, EC 2.3.1.47
   H+ + L-Alanine + Pimeloyl-CoA -> CO2 + CoA + 8-Amino-7-oxononanoate  (cytosol)
   Genes: mmp1574
Subsystem: Sphingolipid Biosynthesis; Biotin Biosynthesis

1. ATP:D-ribose-5-phosphate pyrophosphotransferase, EC 2.7.6.1
   ATP + ribose-5-phosphate <-> AMP + PRPP  (cytosol)
   Genes: mmp0410
Subsystem: Pentose Phosphate Pathway; De Novo Purine Biosynthesis

1. Pyruvate Oxidoreductase, EC 1.2.7.1
   H+ + CO2 + Acetyl-CoA + Reducedferredoxin <-> CoA + Oxidizedferredoxin + Pyruvate  (cytosol)
   Genes: mmp1504 and mmp1502 and mmp1505 and mmp1507 and mmp1503 and mmp1506
Subsystem: Pyruvate:Ferredoxin Oxidoreductase

1. UDPglucose:NAD+ oxidoreductase, EC 1.1.1.22
   H2O + 2 NAD + UDP-glucose <-> 3 H+ + 2 NADH + UDPglucuronate  (cytosol)
   Genes: mmp0706
Subsystem: Sucrose Metabolism; Teichuronic Acid Biosynthesis

1. L-Glutamate:tRNA(Glu) ligase (AMP-forming), EC 6.1.1.17, 6.1.1.24
   H+ + ATP + L-Glutamate + tRNA-Glu -> PPi + AMP + L-Glutamyl-tRNA-Glu  (cytosol)
   Genes: mmp1011
Subsystem: tRNA Aminoacylation; Heme and Siroheme Biosynthesis

1. AMP:pyrophosphate phosphoribosyltransferase, EC 2.4.2.7, 2.4.2.8
   Adenine + PRPP -> PPi + AMP  (cytosol)
   Genes: mmp0660
Subsystem: cAMP Signaling in Bacteria; Purine Conversions

1. chorismate:L-glutamine aminotransferase, EC 2.6.1.85
   L-Glutamine + Chorismate <-> L-Glutamate + ADC  (cytosol)
   Genes: mmp1005
Subsystem: Folate Biosynthesis; Tryptophan Synthesis

1. L-Fuculose-1-phosphate lactaldehyde-lyase, EC 4.1.2.17
   L-Fuculose1-phosphate <-> Glycerone-phosphate + L-Lactaldehyde  (cytosol)
   Genes: mmp1187
Subsystem: L-Fucose Utilization

1. Palmitate:CoA ligase (AMP-forming), EC 6.2.1.3
   H+ + CoA + ATP + Palmitate -> PPi + AMP + Palmitoyl-CoA  (cytosol)
   Genes: mmp0566
Subsystem: HMG CoA Synthesis

1. IMP:L-aspartate ligase (GDP-forming), EC 6.3.4.4
   L-Aspartate + GTP + IMP -> 2 H+ + Phosphate + Adenylosuccinate + GDP  (cytosol)
   Genes: mmp1432
Subsystem: Histidine Biosynthesis; Purine Conversions

1. ATP pyrophosphate-lyase (cyclizing), EC 4.6.1.1
   ATP -> PPi + cAMP  (cytosol)
   Genes: mmp1064 or mmp1120
Subsystem: cAMP Signaling in Bacteria

1. S-Adenosyl-L-homocysteine hydrolase, EC 3.3.1.1
   H2O + S-Adenosyl-homocysteine <-> Homocysteine + Adenosine  (cytosol)
   Genes: mmp0920
Subsystem: Methionine Biosynthesis/Degradation

1. ATP:L-aspartate 4-phosphotransferase, EC 2.7.2.4
   H+ + ATP + L-Aspartate <-> ADP + 4-Phospho-L-aspartate  (cytosol)
   Genes: mmp1017
Subsystem: Lysine Biosynthesis DAP Pathway; Threonine and Homoserine Biosynthesis

1. 2-Acetolactate pyruvate-lyase (carboxylating), EC 2.2.1.6
   ALCTT + TPP <-> Pyruvate + 2-Hydroxyethyl-ThPP  (cytosol)
   Genes: mmp0651 and mmp0650
Subsystem: Branched Chain Amino Acid Synthesis; Acetoin, Butanediol Metabolism

1. Undecaprenyl-diphospho-N-acetylmuramoyl-(N-acetylglucosamine)-, EC 6.3.1.2
   ATP + NH3 + Undecaprenyl-diphospho-N-acetylmuramoyl-(N-acetylglucosamine)-L-alanyl-D-glutamyl-L-lysyl-D-alanyl-D-alanine -> H+ + Phosphate + ADP + Undecaprenyl-diphospho-N-acetylmuramoyl-(N-acetylglucosamine)-L-alanyl-D-glutaminyl-L-lysyl-D-alanyl-D-alanine  (cytosol)
   Genes: mmp1206
Subsystem: Peptidoglycan Biosynthesis; Amino Acid Biosynthesis

1. 2-Phospho-D-glycerate 2,3-phosphomutase, EC 5.4.2.1, 5.4.2.4
   2-Phospho-D-glycerate <-> 3-Phosphoglycerate  (cytosol)
   Genes: mmp0598 or mmp1439 or mmp0112
Subsystem: Glycolysis and Gluconeogenesis; Theronine and Homoserine Biosynthesis

1. cpd00155 phosphorylase, EC 2.4.1.1
   H+ + Phosphate + Glycogen <-> Glucose-1-phosphate + glycogen(n-1)  (cytosol)
   Genes: mmp1220
Subsystem: Glycogen Metabolism

1. TRDR, EC 1.6.4.5, 1.8.1.9
   H+ + trdox + NADPH <-> trdrd + NADP  (cytosol)
   Genes: mmp0959
Subsystem: Thioredoxin-disulfide Reductase; Pyrimidine Conversions

1. UTP:alpha-D-glucose-1-phosphate uridylyltransferase, EC 2.7.7.9
   UTP + Glucose-1-phosphate <-> PPi + UDP-glucose  (cytosol)
   Genes: mmp1091
Subsystem: Sucrose Metabolism

1. L-methionine:oxidized-thioredoxin S-oxidoreductase, EC 1.8.4.13, 1.8.4.14
   trdox + L-Methionine + H2O <-> trdrd + L-Methionine S-oxide  (cytosol)
   Genes: mmp0848
Subsystem: Peptide Methionine Sufoxide Reductase

1. L-Aspartate-4-semialdehyde:NADP+ oxidoreductase (phosphorylating), EC 1.2.1.11
   NADPH + 4-Phospho-L-aspartate -> NADP + Phosphate + L-Aspartate4-semialdehyde  (cytosol)
   Genes: mmp1391
Subsystem: Lysine Biosynthesis; Threonine and Homoserine Biosynthesis

1. dihydrolipoylprotein:NAD+ oxidoreductase, EC 1.8.1.4
   NAD + Dihydrolipolprotein <-> H+ + NADH + Lipoylprotein  (cytosol)
   Genes: mmp1332
Subsystem: Glycine and Serine Utilization

1. Farnesyl diphosphate:Isopentenyl diphosphate farnesyl transferase, EC 2.5.1.-
   Isopentenyldiphosphate + Farnesyldiphosphate -> PPi + trans,trans,cis-Geranylgeranyl diphosphate  (cytosol)
   Genes: mmp1345
Subsystem: Isoprenoid Biosynthesis

1. D-Mannose 6-phosphate 1,6-phosphomutase, EC 5.4.2.8
   D-mannose-6-phosphate <-> D-Mannose1-phosphate  (cytosol)
   Genes: mmp1372 or mmp1077
Subsystem: Mannose Metabolism

1. Succinate:(acceptor) oxidoreductase, EC 1.3.99.1
   Fumarate + FADH2 -> Succinate + FAD  (cytosol)
   Genes: mmp1277 and mmp1067
Subsystem: Succinate Dehydrogenase

1. Precorrin 8X 11,12-methylmutase, EC 5.4.1.2
   H+ + Precorrin 8 <-> Hydrogenobyrinate  (cytosol)
   Genes: mmp0330
Subsystem: Coenzyme B12 Synthesis

1. L-O-Phosphoserine phosphohydrolase, EC 3.1.3.3
   H2O + phosphoserine -> H+ + Phosphate + L-Serine  (cytosol)
   Genes: mmp0542 or mmp0541
Subsystem: Glycine and Serine Utilization; Serine Biosynthesis

1. Pyrophosphate phosphohydrolase, EC 3.6.1.1
   H2O + PPi -> 2 H+ + 2 Phosphate  (cytosol)
   Genes: mmp0219
Subsystem: HPr Catabolite Repression System

1. Agmatine amidinohydrolase, EC 3.5.3.11
   H2O + Agmatine -> Putrescine + Urea  (cytosol)
   Genes: mmp1585
Subsystem: Polyamine Metabnolism; Arginine and Ornithine Degradation

1. ATP phosphohydrolase (protein-secreting), EC 3.6.1.3, 3.6.1.5, 3.6.1.8, 3.6.1.15, 3.6.3.1, 3.6.3.2, 3.6.3.3, 3.6.3.4, 3.6.3.5, 3.6.3.6, 3.6.3.7, 3.6.3.8, 3.6.3.9, 3.6.3.10, 3.6.3.11, 3.6.3.12, 3.6.3.14, 3.6.3.15, 3.6.3.16, 3.6.3.17, 3.6.3.18, 3.6.3.19, 3.6.3.20, 3.6.3.21, 3.6.3.22, 3.6.3.23, 3.6.3.24, 3.6.3.25, 3.6.3.26, 3.6.3.27, 3.6.3.28, 3.6.3.29, 3.6.3.30, 3.6.3.31, 3.6.3.32, 3.6.3.33, 3.6.3.34, 3.6.3.35, 3.6.3.36, 3.6.3.37, 3.6.3.38, 3.6.3.39, 3.6.3.40, 3.6.3.41, 3.6.3.42, 3.6.3.43, 3.6.3.44, 3.6.3.46, 3.6.3.47, 3.6.3.48, 3.6.3.49, 3.6.3.50, 3.6.3.51, 3.6.3.52, 3.6.3.53, 3.6.4.1, 3.6.4.2, 3.6.4.3, 3.6.4.4, 3.6.4.5, 3.6.4.6, 3.6.4.7, 3.6.4.8, 3.6.4.9, 3.6.4.10, 3.6.4.11, 3.6.1.-
   H2O + ATP -> H+ + Phosphate + ADP  (cytosol)
Subsystem: Non-Growth Associated Maintenance

1. Octaprenyl-hydroxybenzoate decarboxylase, EC 4.1.1.-
   H+ + 3-Octaprenyl-4-hydroxybenzoate -> CO2 + 2-Octaprenylphenol  (cytosol)
   Genes: mmp1288 and mmp1552
Subsystem: Hydroxyaromatic Decarboxylase Family

1. hydrogen-sulfide:NADP+ oxidoreductase, EC 1.8.1.2, 1.8.2.2
   4 H+ + Sulfite + 3 NADPH -> 3 H2O + 3 NADP + H2S  (cytosol)
   Genes: mmp0078
Subsystem: Sulfate Assimilation

1. dTTP:alpha-D-glucose-1-phosphate thymidylyltransferase, EC 2.7.7.24, 2.7.7.33
   TTP + Glucose-1-phosphate -> PPi + dTDPglucose  (cytosol)
   Genes: mmp1076
2. dTDPglucose 4,6-hydro-lyase, EC 4.2.1.46
   dTDPglucose -> H2O + dTDP-4-oxo-6-deoxy-D-glucose  (cytosol)
   Genes: mmp1090
Subsystem: dTDP-Rhamnose Synthesis

1. 3-Phosphoserine:2-oxoglutarate aminotransferase, EC 2.6.1.52
   3-Phosphonooxypyruvate + L-Glutamate -> 2-Oxoglutarate + phosphoserine  (cytosol)
   Genes: mmp0391
Subsystem: Glycine and Serine Utilization; Serine Biosynthesis; Pyridoxin Biosynthesis

1. glutathione hydralase (periplasmic), EC 2.3.2.2, 3.4.11.4
   H2O + GSH -> L-Glutamate + Cys-Gly  (cytosol)
Subsystem: Glutathione: Biosynthesis and gamma-Glutamyl Cycle

1. Chorismate pyruvatemutase, EC 5.4.99.5
   Chorismate -> Prephenate  (cytosol)
Subsystem: Chorismate Synthesis; Phenylalanine Synthesis

1. Carbonic acid hydro-lyase, EC 4.2.1.1
   CO2 + H2O -> H+ + H2CO3  (cytosol)
   Genes: mmp1299 or mmp0049
Subsystem: CO2 Uptake, Carboxysome

1. D-glycero-D-manno-heptose 1,7-bisphosphate phosphatase, EC 3.1.-.-
   H2O + D-Glycero-D-manno-heptose1-7-bisphosphate -> H+ + Phosphate + D-Glycero-D-manno-heptose1-phosphate  (cytosol)
   Genes: mmp0359 and mmp1170 and mmp0590
Subsystem: LOS Core Oligosaccharide Biosynthesis

1. L-Threonine:NAD+ oxidoreductase, EC 1.1.1.103
   L-Threonine + NAD -> H+ + NADH + L-2-Amino-acetoacetate  (cytosol)
Subsystem: Threonine Degradation; Glycine Biosynthesis

1. Adenosine 3',5'-bisphosphate 3'(2')-phosphohydrolase, EC 3.1.3.7
   H2O + Adenosine 3-5-bisphosphate -> H+ + Phosphate + AMP  (cytosol)
Subsystem: Inorganic Sulfur Assimilation

1. Succinyl-CoA:glycine C-succinyl-transferase(decarboxylating), EC 2.3.1.29, 2.3.1.37
   CoA + L-2-Amino-acetoacetate -> Acetyl-CoA + Glycine  (cytosol)
   Genes: mmp1574
Subsystem: Glycine and Serine Utilization; Threonine Degradation; Glycine Biosynthesis

1. (R)-3-Hydroxytetradecanoly-[acyl-carrier-protein]:UDP-N-acetyl-, EC 2.3.1.129
   UDP-N-acetylglucosamine + HMA -> ACP + UDP-3-O-(beta-hydroxymyristoyl)-N-acetylglucosamine  (cytosol)
   Genes: mmp0350
2. D-Arabinose-5-phosphate ketol-isomerase, EC 5.3.1.13
   D-Ribulose5-phosphate -> D-Arabinose5-phosphate  (cytosol)
   Genes: mmp1016
Subsystem: KDO2-Lipid A Biosynthesis

1. L-Ornithine carboxy-lyase, EC 4.1.1.17
   H+ + Ornithine -> CO2 + Putrescine  (cytosol)
Subsystem: Polyamine Metabolism; Arginine and Ornithine Degradation

1. glutathione:NADP+ oxidoreductase, EC 1.6.4.2, 1.8.1.7
   H+ + NADPH + Oxidized glutathione -> NADP + 2 GSH  (cytosol)
   Genes: mmp1332
Subsystem: Glutathione: Redox Cycle

1. glucosyltransferase I (LPS core synthesis), EC 2.4.1.-
   UDP-glucose + inner core oligosaccharide lipid A -> UDP + glucosyl-inner core oligosaccharide lipid A  (cytosol)
   Genes: mmp1293
Subsystem: LOS core oligosaccharide biosynthesis

1. Phospholipase A1 (phosphatidate, n-C18:0) (periplasm), EC 3.1.1.32
   H+ + ocdca + 2-octadecanoyl-sn-glycerol 3-phosphate -> H2O + 1,2-dioctadecanoyl-sn-glycerol 3-phosphate  (cytosol)
   Genes: mmp0276
Subsystem: Triacylglycerol Metabolism

1. Adenosylcobalamin 5'-phosphate synthase, EC 2.7.8.26
   Adenosylcobinamide-GDP + alpha-Ribazole -> GMP + Calomide  (cytosol)
   Genes: mmp0938
Subsystem: Coenzyme B12 Biosynthesis; Heme and Siroheme Biosynthesis

1. L-Ornithine ammonia-lyase(cyclizing), EC 4.3.1.12
   Ornithine -> H+ + NH3 + L-Proline  (cytosol)
Subsystem: Threonine Degradation; Arginine and Ornithine Degradation

1. L-Glutamate:L-cysteine gamma-ligase (ADP-forming), EC 6.3.2.2
   ATP + L-Glutamate + L-Cysteine -> H+ + Phosphate + ADP + gamma-Glutamylcysteine  (cytosol)
   Genes: mmp0437
2. gamma-L-Glutamyl-L-cysteine:glycine ligase (ADP-forming), EC 6.3.2.3
   ATP + Glycine + gamma-Glutamylcysteine -> H+ + Phosphate + ADP + GSH  (cytosol)
   Genes: mmp1600
Subsystem: Glutathione Biosynthesis

1. Pyruvate:carbon-dioxide ligase (ADP-forming), EC 6.4.1.1
   ATP + H2CO3 + Pyruvate -> H+ + Phosphate + Oxaloacetate + ADP  (cytosol)
   Genes: mmp0340 and mmp0341
Subsystem: Pyruvate Metabolism I: Anaplerotic Reactions, PEP

1. Acetyl-CoA:formate C-acetyltransferase, EC 2.3.1.54
   CoA + Pyruvate -> Acetyl-CoA + Formate  (cytosol)
   Genes: mmp0580
Subsystem: Formate Hydrogenase

1. ADP:D-glucose 6-phosphotransferase, EC 2.7.1.147
   ADP + D-Glucose <-> D-glucose-6-phosphate + AMP  (cytosol)
   Genes: mmp1296
2. ADP:D-fructose-6-phosphate 1-phosphotransferase, EC 2.7.1.146
   ADP + D-fructose-6-phosphate <-> D-fructose-1,6-bisphosphate + AMP  (cytosol)
   Genes: mmp1296
Subsystem: Glycolysis

1. Arginine carboxy-lyase, EC 4.1.1.19
   H+ + L-Arginine -> CO2 + Agmatine  (cytosol)
   Genes: mmp1582
Subsystem: Arginine and Ornithine Degradation

1. Dsr-LP
   3 H2O + NAD + H2S -> 2 H+ + Sulfite + NADH + 2 H2  (cytosol)
   Genes: mmp0083
Subsystem: Sulfur Assimilation

1. glycolaldehyde:NAD+ oxidoreductase, EC 1.2.1.21
   H2O + NAD + Glycolaldehyde <-> 2 H+ + NADH + Glycolate  (cytosol)
2. Glycolate:NAD+ oxidoreductase, EC 1.1.1.26, 1.1.1.29
   NAD + Glycolate <-> H+ + NADH + Glyoxalate  (cytosol)
Subsystem: Glycolate, Glyoxylate Interconversions

1. L-Alanine:glyoxylate aminotransferase, EC 2.6.1.44
   L-Alanine + Glyoxalate <-> Glycine + Pyruvate  (cytosol)
Subsystem: Serine-Glyoxylate Cycle

1. GMP:pyrophosphate phosphoribosyltransferase, EC 2.4.2.7, 2.4.2.8, 2.4.2.22
   PRPP + Guanine -> PPi + GMP  (cytosol)
   Genes: mmp0145
2. IMP:pyrophosphate phosphoribosyltransferase, EC 2.4.2.8
   PRPP + HYXN -> PPi + IMP  (cytosol)
   Genes: mmp0145
Subsystem: Purine conversions